Path2Models BMID000000141946: Biosynthesis of vancomycin group antibiotics
Organism: Spirochaeta caldaria (strain ATCC 51460 / DSM 7334 / H1)
1 reaction and 5 genes.
The model assigns no subsystems; reactions are grouped by the KEGG pathway of their KEGG reaction, so a group may be only a fragment of its pathway. Arrows are two-way because the pipeline did not curate directions.

- H2O + dTDP-4-dehydro-6-deoxy-alpha-D-glucose ⇌ dTDP-alpha-D-glucose in the intracellular. dTDPglucose 4,6-hydro-lyase (EC 4.2.1.46), encoded by Spica_0535 or Spica_1328 or MetaCyc_GHIK_527_MONOMER or MetaCyc_GHIK_555_MONOMER or MetaCyc_GHIK_1368_MONOMER. KEGG R06513.